One subsystem of 658665.0 (lanl/friendlyNets), a genome-scale metabolic model of Dorea sp. D27: 3 reactions and 1 gene.
The model file names no subsystems; reactions are grouped by the subsystem or pathway that their identifiers have in BiGG, VMH, KEGG or MetaCyc, so a group may be only a fragment of its pathway.

1. 3-Hydroxy-L-kynurenine hydrolase, EC 3.7.1.3
   3-Hydroxy-L-kynurenine + H2O → L-Alanine + 3-Hydroxyanthranilate + H+  (cytosol)
   Genes: WP_049727169.1

2. L-Kynurenine hydrolase, EC 3.7.1.3
   L-Kynurenine + H2O ⇌ Anthranilate + L-Alanine + H+  (cytosol)
   Genes: WP_049727169.1

3. rxn02989
   2-Amino-3-carboxymuconate semialdehyde → H2O + Quinolinate  (cytosol)

Subsystem: Tryptophan metabolism